Aminosugar metabolism in Actinomyces oris K20
Subsystem of AGORA 1.03 Actinomyces oris K20, a genome-scale metabolic model of Actinomyces oris K20. It holds 11 reactions and 9 genes.

1. Hexosaminidase, EC 3.2.1.52
   N,N-diacetylchitobiose + Water <=> 2 N-acetyl-D-glucosamine  (cytosol)
   Genes: g.27961.CDS.1836

2. N-Acetylglucosamine 2-Epimerase, EC 5.1.3.8
   N-acetyl-D-glucosamine <=> N-acetyl-D-mannosamine  (cytosol)
   Genes: g.27961.CDS.293

3. UDP-N-acetyl-D-glucosamine 2-epimerase (Hydrolysis), EC 3.2.1.183, 5.1.3.14, 5.1.3.7
   Water + UDP-N-acetyl-alpha-D-glucosamine(2-) <=> N-acetyl-D-mannosamine + proton + UDP  (cytosol)
   Genes: g.27961.CDS.538

4. N-acetylmannosamine 6-phosphate epimerase, EC 5.1.3.9
   N-acetyl-D-mannosamine 6-phosphate(2-) <=> N-acetyl-D-glucosamine 6-phosphate(2-)  (cytosol)
   Genes: g.27961.CDS.1656

5. UDP-N-Acetylglucosamine Diphosphorylase, EC 2.7.7.23
   N-Acetyl-D-glucosamine 1-phosphate + proton + UTP => Diphosphate + UDP-N-acetyl-alpha-D-glucosamine(2-)  (cytosol)
   Genes: g.27961.CDS.1806

6. UDP-N-acetylglucosamine 2-epimerase, EC 5.1.3.14
   UDP-N-acetyl-alpha-D-glucosamine(2-) <=> UDP-N-acetyl-D-mannosamine  (cytosol)
   Genes: g.27961.CDS.538

7. UDP-N-Acetylglucosamine 4-Epimerase, EC 5.1.3.2, 5.1.3.7
   UDP-N-acetyl-alpha-D-glucosamine(2-) <=> UDP-N-acetyl-D-galactosamine(2-)  (cytosol)
   Genes: g.27961.CDS.1248 or g.27961.CDS.1057

8. UDP-N-acetylglucosamine acyltransferase, EC 2.3.1.129
   (R)-3-Hydroxytetradecanoyl-[acyl-carrier protein] + UDP-N-acetyl-alpha-D-glucosamine(2-) <=> acyl carrier protein + UDP-3-O-(3-hydroxytetradecanoyl)-N-acetylglucosamine  (cytosol)
   Genes: unknown gene

9. UDP-N-acetylglucosamine 1-carboxyvinyltransferase (EC 2.5.1.7)
   Phosphoenolpyruvate + UDP-N-acetyl-alpha-D-glucosamine(2-) <=> hydrogenphosphate + UDP-N-acetyl-3-O-(1-carboxyvinyl)-D-glucosamine  (cytosol)
   Genes: unknown gene

10. Glucosamine-6-Phosphate Deaminase, EC 3.5.99.6
   D-Glucosamine 6-phosphate + Water => D-Fructose 6-phosphate + Ammonium  (cytosol)
   Genes: g.27961.CDS.1979

11. Glutamine-Fructose-6-Phosphate Transaminase, EC 2.6.1.16
   D-Fructose 6-phosphate + L-glutamine => D-Glucosamine 6-phosphate + L-glutamate(1-)  (cytosol)
   Genes: g.27961.CDS.1422

Genes: g.27961.CDS.293, g.27961.CDS.1836, g.27961.CDS.1656, g.27961.CDS.1979, g.27961.CDS.1422, g.27961.CDS.538, g.27961.CDS.1248, g.27961.CDS.1057, g.27961.CDS.1806